BiGGr 562_53992: Purine and Pyrimidine Biosynthesis
Organism: Escherichia coli (genome 562.53992)
26 reactions and 21 genes.
The model file names no subsystems; reactions are grouped by the subsystem or pathway that their identifiers have in BiGG, VMH, KEGG or MetaCyc, so a group may be only a fragment of its pathway.

1. dihydroorotase, EC 3.5.2.3
   (S)-dihydroorotate + H2O ⇌ N-carbamoyl-L-aspartate(2-) + hydron  (cytosol)
   Genes: MKKCJAIF_03975

2. orotidine-5'-phosphate decarboxylase, EC 4.1.1.23
   hydron + orotidine 5'-phosphate(3-) → CO2 + uridine 5'-monophosphate(2-)  (cytosol)
   Genes: MKKCJAIF_04359

3. GMP reductase, EC 1.7.1.7
   guanosine 5'-monophosphate(2-) + 2 hydron + NADPH(4-) → IMP(2-) + NADP(3-) + ammonium  (cytosol)
   Genes: MKKCJAIF_02735

4. IMP cyclohydrolase, EC 2.1.2.3, 3.5.4.10
   H2O + IMP(2-) ⇌ 5-formamido-1-(5-phospho-D-ribosyl)imidazole-4-carboxamide(2-)  (cytosol)
   Genes: MKKCJAIF_02224

5. phosphoribosylaminoimidazolecarboxamide formyltransferase, EC 2.1.2.3
   (6R)-10-formyltetrahydrofolate(2-) + 5-amino-1-(5-phospho-D-ribosyl)imidazole-4-carboxamide(2-) ⇌ 5-formamido-1-(5-phospho-D-ribosyl)imidazole-4-carboxamide(2-) + (6S)-5,6,7,8-tetrahydrofolate(2-)  (cytosol)
   Genes: MKKCJAIF_02224

6. phosphoribosylglycinamide formyltransferase, EC 2.1.2.2
   (6R)-10-formyltetrahydrofolate(2-) + N(1)-(5-phospho-beta-D-ribosyl)glycinamide(1-) ⇌ N(2)-formyl-N(1)-(5-phospho-beta-D-ribosyl)glycinamide(2-) + hydron + (6S)-5,6,7,8-tetrahydrofolate(2-)  (cytosol)
   Genes: MKKCJAIF_00597

7. phosphoribosylformylglycinamidine synthase, EC 6.3.5.3
   ATP(4-) + N(2)-formyl-N(1)-(5-phospho-beta-D-ribosyl)glycinamide(2-) + L-glutamine + H2O → ADP(3-) + 2-formamido-N(1)-(5-O-phosphonato-beta-D-ribosyl)acetamidine + L-glutamate(1-) + hydron + phosphate  (cytosol)
   Genes: MKKCJAIF_00660

8. phosphoribosylglycinamide synthase, EC 6.3.4.13
   ATP(4-) + glycine + 5-phospho-beta-D-ribosylaminium(1-) ⇌ ADP(3-) + N(1)-(5-phospho-beta-D-ribosyl)glycinamide(1-) + hydron + phosphate  (cytosol)
   Genes: MKKCJAIF_02223

9. GAR transformylase-T, EC 2.1.2, 2.1.2.-
   ATP(4-) + formate + N(1)-(5-phospho-beta-D-ribosyl)glycinamide(1-) → ADP(3-) + N(2)-formyl-N(1)-(5-phospho-beta-D-ribosyl)glycinamide(2-) + hydron + phosphate  (cytosol)
   Genes: MKKCJAIF_05054

10. IMP dehydrogenase, EC 1.1.1.205
   H2O + IMP(2-) + NAD(1-) → hydron + NADH(2-) + 5'-xanthylate(2-)  (cytosol)
   Genes: MKKCJAIF_00606

11. GMP synthase, EC 6.3.5.2
   ATP(4-) + L-glutamine + H2O + 5'-xanthylate(2-) → adenosine 5'-monophosphate(2-) + L-glutamate(1-) + guanosine 5'-monophosphate(2-) + 2 hydron + diphosphate(3-)  (cytosol)
   Genes: MKKCJAIF_00605

12. adenylsuccinate lyase, EC 4.3.2.2
   N(6)-(1,2-dicarboxylatoethyl)-AMP(4-) ⇌ adenosine 5'-monophosphate(2-) + fumarate(2-)  (cytosol)
   Genes: MKKCJAIF_04124

13. adenylosuccinate lyase, EC 4.3.2.2
   SAICAR(4-) ⇌ 5-amino-1-(5-phospho-D-ribosyl)imidazole-4-carboxamide(2-) + fumarate(2-)  (cytosol)
   Genes: MKKCJAIF_04124

14. Fumarate dependent DHORD, EC 1.3.98.1
   (S)-dihydroorotate + fumarate(2-) → orotate + succinate(2-)  (cytosol)

15. orotate phosphoribosyltransferase, EC 2.4.2.10
   orotidine 5'-phosphate(3-) + diphosphate(3-) ⇌ orotate + 5-O-phosphonato-alpha-D-ribofuranosyl diphosphate(5-)  (cytosol)
   Genes: MKKCJAIF_01788

16. glutamine phosphoribosyldiphosphate amidotransferase, EC 2.4.2.14
   L-glutamine + H2O + 5-O-phosphonato-alpha-D-ribofuranosyl diphosphate(5-) → L-glutamate(1-) + diphosphate(3-) + 5-phospho-beta-D-ribosylaminium(1-)  (cytosol)
   Genes: MKKCJAIF_00329

17. GMP synthase, EC 6.3.5.2
   ATP(4-) + ammonium + 5'-xanthylate(2-) → adenosine 5'-monophosphate(2-) + guanosine 5'-monophosphate(2-) + 2 hydron + diphosphate(3-)  (cytosol)
   Genes: MKKCJAIF_00605

18. adenylosuccinate synthase, EC 6.3.4.4
   L-aspartate(1-) + GTP(4-) + IMP(2-) → N(6)-(1,2-dicarboxylatoethyl)-AMP(4-) + GDP(3-) + 2 hydron + phosphate  (cytosol)
   Genes: MKKCJAIF_02422

19. dihydroorotic acid (menaquinone-8)
   (S)-dihydroorotate + menaquinone-8 → menaquinol-8 + orotate  (cytosol)
   Genes: MKKCJAIF_03674

20. phosphoribosylaminoimidazole carboxylase (mutase rxn), EC 5.4.99.18
   5-amino-1-(5-phosphonato-D-ribosyl)imidazole-4-carboxylate ⇌ 5-carboxylatoamino-1-(5-O-phosphonato-D-ribosyl)imidazole(3-)  (cytosol)
   Genes: MKKCJAIF_03215

21. dihydoorotic acid dehydrogenase (quinone8)
   (S)-dihydroorotate + ubiquinone-8 → orotate + ubiquinol-8  (cytosol)
   Genes: MKKCJAIF_03674

22. CTP synthase (glutamine), EC 6.3.4.2
   ATP(4-) + L-glutamine + H2O + UTP(4-) → ADP(3-) + CTP(4-) + L-glutamate(1-) + 2 hydron + phosphate  (cytosol)
   Genes: MKKCJAIF_00887

23. phosphoribosylaminoimidazolesuccinocarboxamide synthase, EC 6.3.2.6
   5-amino-1-(5-phosphonato-D-ribosyl)imidazole-4-carboxylate + L-aspartate(1-) + ATP(4-) → SAICAR(4-) + ADP(3-) + hydron + phosphate  (cytosol)
   Genes: MKKCJAIF_00572

24. yUMP synthetase
   D-ribofuranose 5-phosphate(2-) + uracil ⇌ H2O + pseudouridine 5'-phosphate(2-)  (cytosol)
   Genes: MKKCJAIF_00184

25. pseudouridine kinase
   ATP(4-) + pseudouridine → ADP(3-) + hydron + pseudouridine 5'-phosphate(2-)  (cytosol)
   Genes: MKKCJAIF_00185

26. Purine Nucleoside Phorphoramidase
   N(epsilon)-(5'-guanylyl)-N(alpha)-acetyl-L-lysine methyl ester(1-) + H2O → guanosine 5'-monophosphate(2-) + N(alpha)-acetyl-L-lysine methyl ester(1+)  (cytosol)
   Genes: MKKCJAIF_04015